# Metabolic pathways - Pseudomonas putida ND6 (part 8 of 9)
KEGG pathway ppi01100
Organism: Pseudomonas putida ND6 (Prokaryotes > Bacteria > other Gammaproteobacteria > Pseudomonas)
The steps and any description are KEGG's general ones. This genome's genes are matched to them by orthology.

Further reactions:
* Toluate <=> cis-1,2-Dihydroxy-4-methylcyclohexa-3,5-diene-1-carboxylate. Toluate + Oxygen + NADPH + H+ <=> cis-1,2-Dihydroxy-4-methylcyclohexa-3,5-diene-1-carboxylate + NADP+ (R05291, EC 1.14.12.-). Catalysed by benzoate/toluate 1,2-dioxygenase subunit alpha: YSA_10646; benzoate/toluate 1,2-dioxygenase subunit beta: YSA_10647; benzoate/toluate 1,2-dioxygenase reductase component: YSA_10649.
* cis-1,2-Dihydroxy-4-methylcyclohexa-3,5-diene-1-carboxylate <=> 4-Methylcatechol. cis-1,2-Dihydroxy-4-methylcyclohexa-3,5-diene-1-carboxylate + NADP+ <=> 4-Methylcatechol + CO2 + NADPH + H+ (R05293, EC 1.3.1.67). Catalysed by dihydroxycyclohexadiene carboxylate dehydrogenase: YSA_10652.
* Indole-3-acetaldehyde <=> Indole-3-acetate. Indole-3-acetaldehyde + NAD+ + H2O <=> Indole-3-acetate + NADH + H+ (R02678, EC 1.2.1.3). Catalysed by aldehyde dehydrogenase (NAD+): YSA_09439.
* (Indol-3-yl)acetamide <=> Indole-3-acetate. (Indol-3-yl)acetamide + H2O <=> Indole-3-acetate + Ammonia (R03096, EC 3.5.1.4). Catalysed by amidase: YSA_00295, YSA_10088, YSA_10158, YSA_10536.
* (Indol-3-yl)acetamide <=> 3-Indoleacetonitrile. (Indol-3-yl)acetamide <=> 3-Indoleacetonitrile + H2O (R04020, EC 4.2.1.84). Catalysed by nitrile hydratase subunit alpha: YSA_10157; nitrile hydratase subunit beta: YSA_10156.
* 4-Hydroxybenzoyl-CoA <=> 4-Hydroxybenzoate. 4-Hydroxybenzoyl-CoA + H2O <=> 4-Hydroxybenzoate + CoA (R01301, EC 3.1.2.23). Catalysed by 4-hydroxybenzoyl-CoA thioesterase: YSA_07517.
* Phenylacetyl-CoA <=> Phenylacetic acid. Phenylacetyl-CoA + H2O <=> Phenylacetic acid + CoA (R09840, EC 3.1.2.-). Catalysed by acyl-CoA thioesterase: YSA_10792.
* 3-Oxoadipyl-CoA <=> 3-Oxoadipate. Succinyl-CoA + 3-Oxoadipate <=> Succinate + 3-Oxoadipyl-CoA (R02990, EC 2.8.3.6). Catalysed by 3-oxoadipate CoA-transferase, alpha subunit: YSA_08920, YSA_10972; 3-oxoadipate CoA-transferase, beta subunit: YSA_08918, YSA_10971.
* 3,4-Dihydroxyphenylacetaldehyde <=> 3,4-Dihydroxyphenylacetate. 3,4-Dihydroxyphenylacetaldehyde + NAD+ + H2O <=> 3,4-Dihydroxyphenylacetate + NADH + H+ (R03300, EC 1.2.1.39). Catalysed by phenylacetaldehyde dehydrogenase: YSA_11302.
* 3-Hydroxyanthranilate <=> Cinnavalininate. 2 3-Hydroxyanthranilate + 4 Oxygen <=> Cinnavalininate + 2 Superoxide + 2 Hydrogen peroxide + 2 H+ (R02670, EC 1.11.1.21, 1.11.1.6). Catalysed by catalase: YSA_05195, YSA_05979, YSA_09997; catalase-peroxidase: YSA_09477.
* Nicotinate D-ribonucleotide <=> Nicotinate. Nicotinate D-ribonucleotide + Diphosphate + ADP + Orthophosphate <=> Nicotinate + 5-Phospho-alpha-D-ribose 1-diphosphate + ATP + H2O + H+ (R01724, EC 6.3.4.21). Catalysed by nicotinate phosphoribosyltransferase: YSA_03852.
* Nicotinate D-ribonucleotide <=> Deamino-NAD+. Deamino-NAD+ + H2O <=> AMP + Nicotinate D-ribonucleotide (R03004, EC 3.6.1.22, 3.6.1.9). Catalysed by NAD+ diphosphatase: YSA_08723; nucleoside triphosphate diphosphatase: YSA_02466.
* Nicotinate D-ribonucleotide <=> Nicotinate D-ribonucleoside. Nicotinate D-ribonucleotide + H2O <=> Nicotinate D-ribonucleoside + Orthophosphate (R03346, EC 3.1.3.5). Catalysed by 5'-nucleotidase: YSA_00512, YSA_02819; 5'/3'-nucleotidase: YSA_02531.
* NAD+ <=> NADP+. ATP + NAD+ <=> ADP + NADP+ (R00104, EC 2.7.1.23). Catalysed by NAD+ kinase: YSA_01760.
* NAD+ <=> NADP+. NADPH + NAD+ <=> NADP+ + NADH (R00112, EC 1.6.1.1). Catalysed by NAD(P) transhydrogenase: YSA_01473.
* NAD+ <=> NADP+. NADPH + NAD+ + H+ <=> NADP+ + NADH + H+ (R13176, EC 7.1.1.1). Catalysed by proton-translocating NAD(P)+ transhydrogenase subunit alpha: YSA_05278, YSA_05280; proton-translocating NAD(P)+ transhydrogenase subunit beta: YSA_05276.
* dGDP <=> dGTP. dGTP + Pyruvate <=> dGDP + Phosphoenolpyruvate (R01858, EC 2.7.1.40). Catalysed by pyruvate kinase: YSA_02938, YSA_08234, YSA_08814.
* dGDP <=> dGMP. ATP + dGMP <=> ADP + dGDP (R02090, EC 2.7.4.8). Catalysed by guanylate kinase: YSA_04831.
* dCDP <=> dCMP. ATP + dCMP <=> ADP + dCDP (R01665, EC 2.7.4.25). Catalysed by CMP/dCMP kinase: YSA_02234.
* 4-Methyl-2-oxopentanoate <=> L-Leucine. L-Leucine + H2O + NAD+ <=> 4-Methyl-2-oxopentanoate + Ammonia + NADH + H+ (R01088, EC 1.4.1.9). Catalysed by leucine dehydrogenase: YSA_03174.
* Links Enzyme N6-(lipoyl)lysine + 4-Methyl-2-oxopentanoate and [Dihydrolipoyllysine-residue (2-methylpropanoyl)transferase] S-(3-methylbutanoyl)dihydrolipoyllysine. 4-Methyl-2-oxopentanoate + Enzyme N6-(lipoyl)lysine <=> [Dihydrolipoyllysine-residue (2-methylpropanoyl)transferase] S-(3-methylbutanoyl)dihydrolipoyllysine + CO2 (R01702, EC 1.2.4.4). Catalysed by 2-oxoisovalerate dehydrogenase E1 component subunit alpha: YSA_07994; 2-oxoisovalerate dehydrogenase E1 component subunit beta: YSA_07992.
* GDP-mannose <=> GDP-D-mannuronate. GDP-mannose + H2O + 2 NAD+ <=> GDP-D-mannuronate + 2 NADH + 2 H+ (R00880, EC 1.1.1.132). Catalysed by GDP-mannose 6-dehydrogenase: YSA_03091.
* GDP-D-mannuronate <=> (beta-D-Mannuronate)n. GDP-D-mannuronate + (beta-D-Mannuronate)n <=> (beta-D-Mannuronate)n + GDP (R08692, EC 2.4.1.33). Catalysed by mannuronan synthase: YSA_03094; mannuronan synthase: YSA_03096.
* (beta-D-Mannuronate)n <=> (Alginate)n (R08693, EC 5.1.3.37). Catalysed by mannuronan 5-epimerase: YSA_03103.
* (Alginate)n <=> Oligouronide with 4-deoxy-alpha-L-erythro-hex-4-enopyranuronosyl group (R03706, EC 4.2.2.3). Catalysed by poly(beta-D-mannuronate) lyase: YSA_03107.
* L-Alanine <=> D-Alanine (R00401, EC 5.1.1.1). Catalysed by alanine racemase: YSA_04664.
* (1R,6S)-1,6-Dihydroxycyclohexa-2,4-diene-1-carboxylate <=> Benzoate. Benzoate + NADPH + H+ + Oxygen <=> (1R,6S)-1,6-Dihydroxycyclohexa-2,4-diene-1-carboxylate + NADP+ (R05622, EC 1.14.12.10). Catalysed by benzoate/toluate 1,2-dioxygenase subunit alpha: YSA_10646; benzoate/toluate 1,2-dioxygenase subunit beta: YSA_10647; benzoate/toluate 1,2-dioxygenase reductase component: YSA_10649.
* 2,3-Dihydroxytoluene <=> 2-Hydroxy-6-keto-2,4-heptadienoate. 2,3-Dihydroxytoluene + Oxygen <=> 2-Hydroxy-6-keto-2,4-heptadienoate (R04089, EC 1.13.11.2). Catalysed by catechol 2,3-dioxygenase: nahH.
* Formate <=> CO2. Formate + NAD+ <=> H+ + CO2 + NADH (R00519, EC 1.17.1.9). Catalysed by formate dehydrogenase major subunit: YSA_01404, YSA_05996, YSA_05999; formate dehydrogenase iron-sulfur subunit: YSA_01406, YSA_06000; formate dehydrogenase subunit delta: YSA_01401; formate dehydrogenase subunit gamma: YSA_01408, YSA_06002.
* L-Citrulline <=> L-Arginine. L-Arginine + H2O <=> L-Citrulline + Ammonia (R00552, EC 3.5.3.6). Catalysed by arginine deiminase: YSA_07082.
* 4-Guanidinobutanamide <=> 4-Guanidinobutanoate. 4-Guanidinobutanamide + H2O <=> 4-Guanidinobutanoate + Ammonia (R03180, EC 3.5.1.4). Catalysed by amidase: YSA_00295, YSA_10088, YSA_10158, YSA_10536.
* 4-Guanidinobutanoate <=> 4-Aminobutanoate. 4-Guanidinobutanoate + H2O <=> 4-Aminobutanoate + Urea (R01990, EC 3.5.3.7). Catalysed by guanidinobutyrase: YSA_07860.
* L-Arginine <=> D-Arginine (R00567, EC 5.1.1.10). Catalysed by amino-acid racemase: YSA_09436.
* 5-Guanidino-2-oxopentanoate <=> 4-Guanidinobutanal. 5-Guanidino-2-oxopentanoate <=> 4-Guanidinobutanal + CO2 (R03178, EC 4.1.1.75). Catalysed by 5-guanidino-2-oxopentanoate decarboxylase: YSA_09434.
* 4-Guanidinobutanal <=> 4-Guanidinobutanoate. 4-Guanidinobutanal + NAD+ + H2O <=> 4-Guanidinobutanoate + NADH + H+ (R03177, EC 1.2.1.54). Catalysed by 4-guanidinobutyraldehyde dehydrogenase / NAD-dependent aldehyde dehydrogenase: YSA_04677.
* L-Arginine <=> 5-Guanidino-2-oxopentanoate. L-Arginine + Pyruvate <=> 5-Guanidino-2-oxopentanoate + L-Alanine (R08197, EC 2.6.1.84). Catalysed by arginine:pyruvate transaminase: YSA_09437.
* Indole <=> L-Tryptophan. L-Serine + Indole <=> L-Tryptophan + H2O (R00674, EC 4.2.1.20). Catalysed by tryptophan synthase alpha chain: YSA_05126; tryptophan synthase beta chain: YSA_05129.
* 3-Dehydroshikimate <=> Shikimate. Shikimate + PQQ <=> 3-Dehydroshikimate + PQQH2 (R02415, EC 1.1.5.8). Catalysed by quinate dehydrogenase (quinone): YSA_00152.
* 3-Dehydroshikimate <=> Shikimate. Shikimate + NAD+ <=> 3-Dehydroshikimate + NADH + H+ (R06847, EC 1.1.1.24). Catalysed by quinate/shikimate dehydrogenase (NAD+): YSA_01027.
* Pyridoxal phosphate <=> Pyridoxamine phosphate. Pyridoxamine phosphate + H2O + Oxygen <=> Pyridoxal phosphate + Ammonia + Hydrogen peroxide (R00277, EC 1.4.3.5). Catalysed by pyridoxamine 5'-phosphate oxidase: YSA_07320.
* Pyridoxamine phosphate <=> Pyridoxamine. ATP + Pyridoxamine <=> ADP + Pyridoxamine phosphate (R02493, EC 2.7.1.35). Catalysed by pyridoxine kinase: YSA_04954.
* D-Glucono-1,5-lactone <=> D-Glucose. D-Glucose + Quinone <=> D-Glucono-1,5-lactone + Hydroquinone (R00305, EC 1.1.5.9). Catalysed by glucose dehydrogenase: YSA_02456.
* D-Glucono-1,5-lactone <=> D-Glucose. D-Glucose + Ubiquinone <=> D-Glucono-1,5-lactone + Ubiquinol (R06620, EC 1.1.5.2). Catalysed by quinoprotein glucose dehydrogenase: YSA_02756.
* D-Gluconic acid <=> 6-Phospho-D-gluconate. ATP + D-Gluconic acid <=> ADP + 6-Phospho-D-gluconate (R01737, EC 2.7.1.12). Catalysed by gluconokinase: YSA_11224.
* O-Phospho-L-serine <=> L-Cysteine. O-Phospho-L-serine + Hydrogen sulfide <=> L-Cysteine + Orthophosphate (R07274, EC 2.5.1.47). Catalysed by cysteine synthase: YSA_07758.
* Thiamine <=> 5-(2-Hydroxyethyl)-4-methylthiazole + 4-Amino-5-hydroxymethyl-2-methylpyrimidine. Thiamine + H2O <=> 4-Amino-5-hydroxymethyl-2-methylpyrimidine + 5-(2-Hydroxyethyl)-4-methylthiazole + H+ (R02133, EC 3.5.99.2). Catalysed by thiaminase (transcriptional activator TenA): YSA_10688, YSA_10690.
* 4-Amino-5-aminomethyl-2-methylpyrimidine <=> 4-Amino-5-hydroxymethyl-2-methylpyrimidine. 4-Amino-5-aminomethyl-2-methylpyrimidine + H2O <=> 4-Amino-5-hydroxymethyl-2-methylpyrimidine + Ammonia (R09993, EC 3.5.99.2). Catalysed by thiaminase (transcriptional activator TenA): YSA_10688, YSA_10690.
* Tryptamine <=> Indole-3-acetaldehyde. Tryptamine + H2O + Oxygen <=> Indole-3-acetaldehyde + Ammonia + Hydrogen peroxide (R02173, EC 1.4.3.4). Catalysed by monoamine oxidase: YSA_04067.
* 3-Hydroxy-9,10-secoandrosta-1,3,5(10)-triene-9,17-dione <=> 3,4-Dihydroxy-9,10-secoandrosta-1,3,5(10)-triene-9,17-dione. 3-Hydroxy-9,10-secoandrosta-1,3,5(10)-triene-9,17-dione + Reduced FMN + Oxygen <=> 3,4-Dihydroxy-9,10-secoandrosta-1,3,5(10)-triene-9,17-dione + FMN + H2O (R09819, EC 1.14.14.12). Catalysed by 3-hydroxy-9,10-secoandrosta-1,3,5(10)-triene-9,17-dione monooxygenase reductase component: YSA_09528, YSA_09700.
* Thymine <=> Thymidine. Thymidine + Orthophosphate <=> Thymine + 2-Deoxy-D-ribose 1-phosphate (R01570, EC 2.4.2.2). Catalysed by purine/pyrimidine-nucleoside phosphorylase: YSA_08340.
* dTTP <=> dTMP. dTTP + H2O <=> dTMP + Diphosphate (R11323, EC 3.6.1.9, 3.6.1.-). Catalysed by nucleoside triphosphate diphosphatase: YSA_02466; nucleoside triphosphate pyrophosphatase: YSA_06965.
* dTMP <=> Thymine. dTMP + H2O <=> Thymine + 2-Deoxy-D-ribose 1-phosphate (R12956, EC 3.2.2.10). Catalysed by pyrimidine/purine-5'-nucleotide nucleosidase: YSA_09487.
* Thymidine <=> dTMP. dTMP + H2O <=> Thymidine + Orthophosphate (R01569, EC 3.1.3.5). Catalysed by 5'-nucleotidase: YSA_00512, YSA_02819; 5'/3'-nucleotidase: YSA_02531.
* 7,8-Diaminononanoate <=> 8-Amino-7-(carboxyamino)nonanoate. 7,8-Diaminononanoate + CO2 <=> 8-Amino-7-(carboxyamino)nonanoate (R12933, EC 6.3.3.3). Catalysed by dethiobiotin synthetase: YSA_05741.
* 3-Hydroxypimeloyl-CoA <=> 3-Oxopimeloyl-CoA. 3-Hydroxypimeloyl-CoA + NAD+ <=> 3-Oxopimeloyl-CoA + NADH + H+ (R05305, EC 1.1.1.35). Catalysed by 3-hydroxyacyl-CoA dehydrogenase / enoyl-CoA hydratase / 3-hydroxybutyryl-CoA epimerase / enoyl-CoA isomerase: YSA_01503.
* 3-Oxopimeloyl-CoA <=> Glutaryl-CoA. 3-Oxopimeloyl-CoA + CoA <=> Glutaryl-CoA + Acetyl-CoA (R05586, EC 2.3.1.16). Catalysed by acetyl-CoA acyltransferase: YSA_01683, YSA_01501.
* Biotin <=> Biotinyl-5'-AMP. ATP + Biotin <=> Diphosphate + Biotinyl-5'-AMP (R01074, EC 6.3.4.15). Catalysed by BirA family transcriptional regulator, biotin operon repressor / biotin---[acetyl-CoA-carboxylase] ligase: YSA_05898.
* Biotinyl-5'-AMP <=> Holo-[carboxylase]. Biotinyl-5'-AMP + Apo-[carboxylase] <=> AMP + Holo-[carboxylase] (R05145, EC 6.3.4.15). Catalysed by BirA family transcriptional regulator, biotin operon repressor / biotin---[acetyl-CoA-carboxylase] ligase: YSA_05898.
* Naphthalene-1,2-diol <=> 1-Hydroxy-2-naphthoate. 1-Hydroxy-2-naphthoate + NADH + H+ + Oxygen <=> Naphthalene-1,2-diol + CO2 + NAD+ + H2O (R05632, EC 1.14.13.1). Catalysed by salicylate hydroxylase: nahG (ND016), nahG (ND091).
* Salicylate <=> Catechol. Salicylate + Oxygen + NADH + H+ <=> Catechol + CO2 + NAD+ + H2O (R00818, EC 1.14.13.1). Catalysed by salicylate hydroxylase: nahG.
* (S)-Allantoin <=> (R)(-)-Allantoin (R03925, EC 5.1.99.3). Catalysed by allantoin racemase: YSA_08207.
* (S)-Ureidoglycine <=> (S)-Ureidoglycolate. (S)-Ureidoglycine + H2O <=> (S)-Ureidoglycolate + Ammonia (R05554, EC 3.5.3.26). Catalysed by (S)-ureidoglycine aminohydrolase: YSA_00055.
* (S)-Ureidoglycolate <=> Urea. (S)-Ureidoglycolate <=> Glyoxylate + Urea (R00776, EC 4.3.2.3). Catalysed by ureidoglycolate lyase: YSA_08259.
* Urea <=> Urea-1-carboxylate. ATP + Urea + HCO3- <=> ADP + Orthophosphate + Urea-1-carboxylate (R00774, EC 6.3.4.6). Catalysed by urea/guanidine carboxylase: YSA_10062.
* Urea <=> HCO3-. Urea + 2 H2O <=> HCO3- + 2 Ammonia (R13420, EC 3.5.1.5). Catalysed by urease subunit alpha: YSA_09908; urease subunit beta: YSA_09907; urease subunit gamma: YSA_09905.
* HCO3- <=> CO2. HCO3- + H+ <=> CO2 + H2O (R10092, EC 4.2.1.1). Catalysed by carbonic anhydrase: YSA_05162; carbonic anhydrase: YSA_11176.
* alpha-Maltose 1-phosphate <=> Amylose. alpha-Maltose 1-phosphate + Amylose(n) <=> Orthophosphate + Amylose(n+2) (R09994, EC 2.4.99.16). Catalysed by starch synthase (maltosyl-transferring): YSA_08674.
* Starch <=> Dextrin. Starch <=> Dextrin + Maltose (R02112, EC 3.2.1.1). Catalysed by maltose alpha-D-glucosyltransferase / alpha-amylase: YSA_08677.
* Maltodextrin <=> Maltose. Maltodextrin + H2O <=> Maltose (R11262, EC 3.2.1.1). Catalysed by maltose alpha-D-glucosyltransferase / alpha-amylase: YSA_08677.
* Maltose <=> alpha,alpha-Trehalose (R01557, EC 5.4.99.16). Catalysed by maltose alpha-D-glucosyltransferase / alpha-amylase: YSA_08677.
* Maltose <=> D-Glucose. Amylose + n D-Glucose <=> n Maltose (R05196, EC 2.4.1.25). Catalysed by 4-alpha-glucanotransferase: YSA_08693.
* Tetrahydrobiopterin <=> 4a-Hydroxytetrahydrobiopterin. L-Phenylalanine + Tetrahydrobiopterin + Oxygen <=> L-Tyrosine + 4a-Hydroxytetrahydrobiopterin (R07211, EC 1.14.16.1). Catalysed by phenylalanine-4-hydroxylase: YSA_07921.
* 4a-Hydroxytetrahydrobiopterin <=> Dihydrobiopterin. 4a-Hydroxytetrahydrobiopterin <=> Dihydrobiopterin + H2O (R04734, EC 4.2.1.96). Catalysed by 4a-hydroxytetrahydrobiopterin dehydratase: YSA_07920.
* Tetrahydrobiopterin <=> 7,8-Dihydrobiopterin. Tetrahydrobiopterin + NADP+ <=> 7,8-Dihydrobiopterin + NADPH + H+ (R11765, EC 1.5.1.3). Catalysed by dihydrofolate reductase: YSA_04399.
* L-Ornithine <=> L-Proline. L-Ornithine <=> L-Proline + Ammonia (R00671, EC 4.3.1.12). Catalysed by ornithine cyclodeaminase: YSA_00067.
* O-Acetyl-L-serine <=> S-Sulfo-L-cysteine. O-Acetyl-L-serine + Thiosulfate <=> S-Sulfo-L-cysteine + Acetate (R03132, EC 2.5.1.144). Catalysed by S-sulfo-L-cysteine synthase (O-acetyl-L-serine-dependent): YSA_02470.
* Naringenin <=> Naringenin 7-O-beta-D-glucoside. Naringenin 7-O-beta-D-glucoside + H2O <=> Naringenin + beta-D-Glucose (R13081, EC 3.2.1.21). Catalysed by beta-glucosidase: YSA_02842.
* Tyramine <=> 4-Hydroxyphenylacetaldehyde. Tyramine + H2O + Oxygen <=> 4-Hydroxyphenylacetaldehyde + Ammonia + Hydrogen peroxide (R02382, EC 1.4.3.21, 1.4.3.4). Catalysed by monoamine oxidase: YSA_04067; primary-amine oxidase: YSA_08839.
* 1,3-Diaminopropane <=> 3-Aminopropanal. 1,3-Diaminopropane + Oxygen + H2O <=> 3-Aminopropanal + Ammonia + Hydrogen peroxide (R03139, EC 1.4.3.21). Catalysed by primary-amine oxidase: YSA_08839.
* (S)-4-Hydroxymandelonitrile <=> Dhurrin. Dhurrin + H2O <=> (S)-4-Hydroxymandelonitrile + beta-D-Glucose (R10035, EC 3.2.1.21). Catalysed by beta-glucosidase: YSA_02842.
* Galactosylceramide <=> Sulfatide. Sulfatide + H2O <=> Galactosylceramide + Sulfate (R04856, EC 3.1.6.1). Catalysed by arylsulfatase: atsA (ND019).
* Reduced FMN <=> FMN. Reduced FMN + NADP+ <=> FMN + NADPH + H+ (R05706, EC 1.5.1.38). Catalysed by FMN reductase: YSA_05460, YSA_09826.
* Reduced FMN <=> Dimethylbenzimidazole. Reduced FMN + Oxygen <=> Dimethylbenzimidazole + D-Erythrose 4-phosphate + H2O (R09083, EC 1.13.11.79). Catalysed by 5,6-dimethylbenzimidazole synthase: YSA_02431.
* Reduced FMN <=> Prenylated FMNH2. Dimethylallyl phosphate + Reduced FMN <=> Prenylated FMNH2 + Orthophosphate (R11225, EC 2.5.1.129). Catalysed by flavin prenyltransferase: YSA_06125.
* Methylamine <=> Formaldehyde. Methylamine + H2O + 2 Amicyanin <=> Formaldehyde + Ammonia + 2 Reduced amicyanin + 2 H+ (R00606, EC 1.4.9.1). Catalysed by quinohemoprotein amine dehydrogenase: YSA_11298.
* Formaldehyde <=> Formate. Formaldehyde + NAD+ + H2O <=> Formate + NADH + H+ (R00604, EC 1.2.1.46). Catalysed by glutathione-independent formaldehyde dehydrogenase: YSA_05668.
* S-(Hydroxymethyl)glutathione <=> S-Formylglutathione. S-(Hydroxymethyl)glutathione + NAD+ <=> S-Formylglutathione + NADH + H+ (R06983, EC 1.1.1.284). Catalysed by S-(hydroxymethyl)glutathione dehydrogenase / alcohol dehydrogenase: YSA_02538.
* S-Formylglutathione <=> Formate. S-Formylglutathione + H2O <=> Formate + Glutathione (R00527, EC 3.1.2.12). Catalysed by S-formylglutathione hydrolase: YSA_02536.
* D-Galacturonate <=> D-Galactaro-1,5-lactone. D-Galacturonate + NAD+ <=> D-Galactaro-1,5-lactone + NADH + H+ (R10841, EC 1.1.1.203). Catalysed by uronate dehydrogenase: YSA_07420, YSA_08930.
* Molybdoenzyme molybdenum cofactor <=> Guanylyl molybdenum cofactor. Molybdoenzyme molybdenum cofactor + GTP <=> Guanylyl molybdenum cofactor + Diphosphate (R11581, EC 2.7.7.77). Catalysed by molybdenum cofactor guanylyltransferase: YSA_11289.
* Molybdoenzyme molybdenum cofactor <=> Cytidylyl molybdenum cofactor. Molybdoenzyme molybdenum cofactor + CTP <=> Cytidylyl molybdenum cofactor + Diphosphate (R11582, EC 2.7.7.76). Catalysed by molybdenum cofactor cytidylyltransferase: YSA_08372.
* Dopamine <=> 3,4-Dihydroxyphenylacetaldehyde. Dopamine + H2O + Oxygen <=> 3,4-Dihydroxyphenylacetaldehyde + Ammonia + Hydrogen peroxide (R04300, EC 1.4.3.21, 1.4.3.4). Catalysed by monoamine oxidase: YSA_04067; primary-amine oxidase: YSA_08839.
* 3-Methoxytyramine <=> 3-Methoxy-4-hydroxyphenylacetaldehyde. 3-Methoxytyramine + H2O + Oxygen <=> 3-Methoxy-4-hydroxyphenylacetaldehyde + Hydrogen peroxide + Ammonia (R04890, EC 1.4.3.4). Catalysed by monoamine oxidase: YSA_04067.
* 5-Oxoproline <=> L-Glutamate. ATP + 5-Oxoproline + 2 H2O <=> ADP + Orthophosphate + L-Glutamate (R00251, EC 3.5.2.9). Catalysed by 5-oxoprolinase (ATP-hydrolysing) subunit A: YSA_07749, YSA_10061; 5-oxoprolinase (ATP-hydrolysing) subunit B: YSA_07750; 5-oxoprolinase (ATP-hydrolysing) subunit C: YSA_07752.
* Propanoate <=> Propanoyl-CoA. ATP + Propanoate + CoA <=> AMP + Diphosphate + Propanoyl-CoA (R00925, EC 6.2.1.1, 6.2.1.17). Catalysed by acetyl-CoA synthetase: YSA_01357, YSA_03364, YSA_07927; propionyl-CoA synthetase: YSA_01129.
* myo-Inositol 4-phosphate <=> myo-Inositol. myo-Inositol 4-phosphate + H2O <=> myo-Inositol + Orthophosphate (R01186, EC 3.1.3.25). Catalysed by myo-inositol-1(or 4)-monophosphatase: YSA_06765.
* Agmatine <=> N-Carbamoylputrescine. Agmatine + H2O <=> N-Carbamoylputrescine + Ammonia (R01416, EC 3.5.3.12). Catalysed by agmatine deiminase: YSA_05510.
* 4-Aminobutyraldehyde <=> 4-Aminobutanoate. 4-Aminobutyraldehyde + NADP+ + H2O <=> 4-Aminobutanoate + NADPH + H+ (R01986, EC 1.2.1.3). Catalysed by aldehyde dehydrogenase (NAD+): YSA_09439.
* 4-Aminobutyraldehyde <=> 4-Aminobutanoate. 4-Aminobutyraldehyde + NAD+ + H2O <=> 4-Aminobutanoate + NADH + H+ (R02549, EC 1.2.1.19, 1.2.1.3, 1.2.1.-). Catalysed by aldehyde dehydrogenase (NAD+): YSA_09439; aminobutyraldehyde dehydrogenase: YSA_00712, YSA_02685; 4-guanidinobutyraldehyde dehydrogenase / NAD-dependent aldehyde dehydrogenase: YSA_04677.
* N-Methylputrescine <=> 1-Methylpyrrolinium. N-Methylputrescine + Oxygen + H+ <=> 1-Methylpyrrolinium + Hydrogen peroxide + Ammonia (R04027, EC 1.4.3.21). Catalysed by primary-amine oxidase: YSA_08839.
* Putrescine <=> 4-Aminobutyraldehyde. Putrescine + Pyruvate <=> 4-Aminobutyraldehyde + L-Alanine (R08714, EC 2.6.1.113). Catalysed by putrescine---pyruvate transaminase: YSA_00387, YSA_01416, YSA_04493.
* Carboxyspermidine <=> Spermidine. Carboxyspermidine <=> Spermidine + CO2 (R09081, EC 4.1.1.96). Catalysed by carboxynorspermidine decarboxylase: YSA_10079.
* L-Noradrenaline <=> 3,4-Dihydroxymandelaldehyde. L-Noradrenaline + H2O + Oxygen <=> 3,4-Dihydroxymandelaldehyde + Ammonia + Hydrogen peroxide (R02532, EC 1.4.3.4). Catalysed by monoamine oxidase: YSA_04067.
* 3,4-Dihydroxymandelaldehyde <=> L-Adrenaline. L-Adrenaline + H2O + Oxygen <=> 3,4-Dihydroxymandelaldehyde + Methylamine + Hydrogen peroxide (R02919, EC 1.4.3.4). Catalysed by monoamine oxidase: YSA_04067.
* L-Metanephrine <=> 3-Methoxy-4-hydroxyphenylglycolaldehyde. L-Metanephrine + H2O + Oxygen <=> 3-Methoxy-4-hydroxyphenylglycolaldehyde + Hydrogen peroxide + Methylamine (R04894, EC 1.4.3.4). Catalysed by monoamine oxidase: YSA_04067.
* 3,4-Dihydroxymandelaldehyde <=> 3,4-Dihydroxyphenylethyleneglycol. 3,4-Dihydroxyphenylethyleneglycol + NAD+ <=> 3,4-Dihydroxymandelaldehyde + NADH + H+ (R04880, EC 1.1.1.1). Catalysed by S-(hydroxymethyl)glutathione dehydrogenase / alcohol dehydrogenase: YSA_02538; alcohol dehydrogenase, propanol-preferring: YSA_09230.
* L-Normetanephrine <=> 3-Methoxy-4-hydroxyphenylglycolaldehyde. L-Normetanephrine + H2O + Oxygen <=> 3-Methoxy-4-hydroxyphenylglycolaldehyde + Ammonia + Hydrogen peroxide (R04893, EC 1.4.3.4). Catalysed by monoamine oxidase: YSA_04067.
* Creatine <=> Sarcosine. Creatine + H2O <=> Sarcosine + Urea (R01566, EC 3.5.3.3). Catalysed by creatinase: YSA_09478.
* Creatinine <=> N-Methylhydantoin. Creatinine + H2O <=> N-Methylhydantoin + Ammonia (R02922, EC 3.5.4.21). Catalysed by cytosine/creatinine deaminase: YSA_10696.
* N-Methylhydantoin <=> N-Carbamoylsarcosine. ATP + N-Methylhydantoin + 2 H2O <=> ADP + Orthophosphate + N-Carbamoylsarcosine (R03187, EC 3.5.2.14). Catalysed by N-methylhydantoinase A: YSA_00023; N-methylhydantoinase B: YSA_00021.
* L-Glutamate 5-semialdehyde <=> L-Glutamate. L-Glutamate 5-semialdehyde + NAD+ + H2O <=> L-Glutamate + NADH + H+ (R00245, EC 1.2.1.88). Catalysed by RHH-type transcriptional regulator, proline utilization regulon repressor / proline dehydrogenase / delta 1-pyrroline-5-carboxylate dehydrogenase: YSA_03990.
* 3'-Phosphoadenylyl sulfate <=> Adenylyl sulfate. 3'-Phosphoadenylyl sulfate + H2O <=> Adenylyl sulfate + Orthophosphate (R00508, EC 3.1.3.7). Catalysed by 3'(2'), 5'-bisphosphate nucleotidase: YSA_05503.
* Parapyruvate <=> Pyruvate. Parapyruvate <=> 2 Pyruvate (R00008, EC 4.1.3.17). Catalysed by 4-hydroxy-4-methyl-2-oxoglutarate aldolase: YSA_00539.
* sn-Glycerol 3-phosphate <=> Glycerone phosphate. sn-Glycerol 3-phosphate + NAD+ <=> Glycerone phosphate + NADH + H+ (R00842, EC 1.1.1.94). Catalysed by glycerol-3-phosphate dehydrogenase (NAD(P)+): YSA_08514.
* sn-Glycerol 3-phosphate <=> Glycerone phosphate. sn-Glycerol 3-phosphate + NADP+ <=> Glycerone phosphate + NADPH + H+ (R00844, EC 1.1.1.94). Catalysed by glycerol-3-phosphate dehydrogenase (NAD(P)+): YSA_08514.
* sn-Glycerol 3-phosphate <=> Glycerol. ATP + Glycerol <=> ADP + sn-Glycerol 3-phosphate (R00847, EC 2.7.1.30). Catalysed by glycerol kinase: YSA_07227.
* sn-Glycerol 3-phosphate <=> Glycerone phosphate. sn-Glycerol 3-phosphate + FAD <=> Glycerone phosphate + FADH2 (R00848, EC 1.1.5.3). Catalysed by glycerol-3-phosphate dehydrogenase: YSA_07224.
* sn-Glycerol 3-phosphate <=> 1-Acyl-sn-glycerol 3-phosphate. Acyl phosphate + sn-Glycerol 3-phosphate <=> 1-Acyl-sn-glycerol 3-phosphate + Orthophosphate (R12241, EC 2.3.1.275). Catalysed by acyl phosphate:glycerol-3-phosphate acyltransferase: YSA_05794.
* 1,2-Diacyl-sn-glycerol <=> Phosphatidate. ATP + 1,2-Diacyl-sn-glycerol <=> ADP + Phosphatidate (R02240, EC 2.7.1.107). Catalysed by diacylglycerol kinase (ATP): YSA_02500.
* 3-(Methylthio)propanoate <=> 1,2-Dihydroxy-5-(methylthio)pent-1-en-3-one. 1,2-Dihydroxy-5-(methylthio)pent-1-en-3-one + Oxygen <=> 3-(Methylthio)propanoate + Formate + CO (R07363, EC 1.13.11.53). Catalysed by 1,2-dihydroxy-3-keto-5-methylthiopentene dioxygenase: YSA_02089.
* Ethanolamine <=> Acetaldehyde. Ethanolamine <=> Acetaldehyde + Ammonia (R00749, EC 4.3.1.7). Catalysed by ethanolamine ammonia-lyase large subunit: YSA_06114; ethanolamine ammonia-lyase small subunit: YSA_06111.
* CDP-diacylglycerol <=> Phosphatidylglycerophosphate. CDP-diacylglycerol + sn-Glycerol 3-phosphate <=> CMP + Phosphatidylglycerophosphate (R01801, EC 2.7.8.5). Catalysed by CDP-diacylglycerol---glycerol-3-phosphate 3-phosphatidyltransferase: YSA_08651.
* Phosphatidylglycerophosphate <=> Phosphatidylglycerol. Phosphatidylglycerophosphate + H2O <=> Phosphatidylglycerol + Orthophosphate (R02029, EC 3.1.3.27). Catalysed by phosphatidylglycerophosphatase A: YSA_06059.
* Cardiolipin <=> Phosphatidylglycerol. 2 Phosphatidylglycerol <=> Cardiolipin + Glycerol (R07390, EC 2.7.8.-). Catalysed by cardiolipin synthase A/B: YSA_04968, YSA_06877, YSA_10752.
* Cardiolipin <=> Phosphatidylglycerol. Phosphatidylglycerol + Phosphatidylethanolamine <=> Cardiolipin + Ethanolamine (R11062, EC 2.7.8.-). Catalysed by cardiolipin synthase C: YSA_04674.
* D-Glucose 6-phosphate <=> D-Glucose. ATP + D-Glucose <=> ADP + D-Glucose 6-phosphate (R00299, EC 2.7.1.2). Catalysed by glucokinase: YSA_07102.
* D-Glucose 6-phosphate <=> D-Fructose 6-phosphate (R00771, EC 5.3.1.9). Catalysed by glucose-6-phosphate isomerase: YSA_02143, YSA_03363.
* Glutathione <=> Cys-Gly. Glutathione + H2O <=> Cys-Gly + L-Glutamate (R00494, EC 3.4.19.13). Catalysed by gamma-glutamyltranspeptidase / glutathione hydrolase: YSA_00073, YSA_03253.
* Cys-Gly <=> Glycine + L-Cysteine. Cys-Gly + H2O <=> L-Cysteine + Glycine (R00899, EC 3.4.11.1, 3.4.11.2). Catalysed by leucyl aminopeptidase: YSA_07045; aminopeptidase N: YSA_01752.
* Glutathione <=> (5-L-Glutamyl)-L-amino acid. Glutathione + L-Amino acid <=> Cys-Gly + (5-L-Glutamyl)-L-amino acid (R01262, EC 2.3.2.2). Catalysed by gamma-glutamyltranspeptidase / glutathione hydrolase: YSA_00073, YSA_03253.
* Glutathione <=> R-S-Glutathione. RX + Glutathione <=> Halide + R-S-Glutathione (R03522, EC 2.5.1.18). Catalysed by glutathione S-transferase: gst (ND066), YSA_00500, YSA_01950, YSA_02108, YSA_02967, YSA_05368, YSA_07403, YSA_08833, YSA_09396.
* R-S-Glutathione <=> R-S-Cysteinylglycine. R-S-Glutathione + H2O <=> R-S-Cysteinylglycine + L-Glutamate (R03916, EC 2.3.2.2). Catalysed by gamma-glutamyltranspeptidase / glutathione hydrolase: YSA_00073, YSA_03253.
* R-S-Cysteinylglycine <=> S-Substituted L-cysteine. R-S-Cysteinylglycine + H2O <=> S-Substituted L-cysteine + Glycine (R04951, EC 3.4.11.1, 3.4.11.2). Catalysed by leucyl aminopeptidase: YSA_07045; aminopeptidase N: YSA_01752.
* Glutathione disulfide <=> Glutathione. 2 Glutathione + NADP+ <=> Glutathione disulfide + NADPH + H+ (R00115, EC 1.8.1.7). Catalysed by glutathione reductase (NADPH): YSA_09269.
* Glutathione <=> 5-Oxoproline + Cys-Gly. Glutathione <=> Cys-Gly + 5-Oxoproline (R11861, EC 4.3.2.7). Catalysed by glutathione-specific gamma-glutamylcyclotransferase: YSA_04552.
* Glutathione disulfide <=> Glutathione. Hydrogen peroxide + 2 Glutathione <=> Glutathione disulfide + 2 H2O (R00274, EC 1.11.1.9). Catalysed by glutathione peroxidase: YSA_02010, YSA_02414, YSA_06615.
* Glutathione disulfide <=> Glutathione. 2 Glutathione + ROOH <=> Glutathione disulfide + H2O + ROH (R12578, EC 1.11.1.27). Catalysed by glutaredoxin/glutathione-dependent peroxiredoxin: YSA_09706.
* L-Fuculose 1-phosphate <=> Glycerone phosphate. L-Fuculose 1-phosphate <=> Glycerone phosphate + (S)-Lactaldehyde (R02262, EC 4.1.2.17). Catalysed by L-fuculose-phosphate aldolase: YSA_01712.
* Nitroalkane <=> Nitrite. Ethylnitronate + Oxygen + Reduced FMN <=> Acetaldehyde + Nitrite + FMN + H2O (R00025, EC 1.13.12.16). Catalysed by nitronate monooxygenase: YSA_05866, YSA_09251.
* Peptide <=> L-Proline. Peptide + H2O <=> L-Proline + Peptide (R00135, EC 3.4.11.5). Catalysed by proline iminopeptidase: YSA_04153.
* 4-Carboxy-4-hydroxy-2-oxoadipate <=> Oxaloacetate. 4-Carboxy-4-hydroxy-2-oxoadipate <=> Oxaloacetate + Pyruvate (R00350, EC 4.1.3.17). Catalysed by 4-hydroxy-4-methyl-2-oxoglutarate aldolase: YSA_00539.
* 4-Hydroxy-2-oxoglutarate <=> Glyoxylate. 4-Hydroxy-2-oxoglutarate <=> Pyruvate + Glyoxylate (R00470, EC 4.1.3.42). Catalysed by 2-dehydro-3-deoxyphosphogluconate aldolase / (4S)-4-hydroxy-2-oxoglutarate aldolase: YSA_07127.
* L-Asparagine <=> L-Aspartate. L-Asparagine + H2O <=> L-Aspartate + Ammonia (R00485, EC 3.5.1.1, 3.5.1.38). Catalysed by L-asparaginase: YSA_06011, YSA_07400; glutamin-(asparagin-)ase: YSA_00932.
* L-Asparagine <=> L-Aspartate. ATP + L-Aspartate + L-Glutamine + H2O <=> AMP + Diphosphate + L-Asparagine + L-Glutamate (R00578, EC 6.3.5.4). Catalysed by asparagine synthase (glutamine-hydrolysing): YSA_02272.
* ITP <=> IMP. ITP + H2O <=> IMP + Diphosphate (R00720, EC 3.6.1.66). Catalysed by XTP/dITP diphosphohydrolase: YSA_04335; nucleoside triphosphate diphosphatase: YSA_02466.
* ITP <=> IDP. ATP + IDP <=> ADP + ITP (R00722, EC 2.7.4.6). Catalysed by nucleoside-diphosphate kinase: YSA_06783.
* Ethanol <=> Acetaldehyde. Ethanol + NADP+ <=> Acetaldehyde + NADPH + H+ (R00746, EC 1.1.1.2). Catalysed by alcohol dehydrogenase (NADP+): YSA_00995.
* Ethanol <=> Acetaldehyde. Ethanol + NAD+ <=> Acetaldehyde + NADH + H+ (R00754, EC 1.1.1.1). Catalysed by S-(hydroxymethyl)glutathione dehydrogenase / alcohol dehydrogenase: YSA_02538; alcohol dehydrogenase, propanol-preferring: YSA_09230.
* D-Ribose <=> D-Ribose 5-phosphate. ATP + D-Ribose <=> ADP + D-Ribose 5-phosphate (R01051, EC 2.7.1.15). Catalysed by ribokinase: YSA_00922.
* ADP-ribose <=> D-Ribose 5-phosphate. ADP-ribose + H2O <=> AMP + D-Ribose 5-phosphate (R01054, EC 3.6.1.13, 3.6.1.-). Catalysed by ADP-ribose diphosphatase: YSA_03944; ADP compounds hydrolase: YSA_05502.
* Butanal <=> Butanoyl-CoA. Butanal + CoA + NAD+ <=> Butanoyl-CoA + NADH + H+ (R01172, EC 1.2.1.10, 1.2.1.87). Catalysed by acetaldehyde/propanal dehydrogenase: nahO.
* O-Acetyl-L-homoserine <=> L-Homocysteine. O-Acetyl-L-homoserine + Hydrogen sulfide <=> L-Homocysteine + Acetate (R01287, EC 2.5.1.49). Catalysed by O-acetylhomoserine (thiol)-lyase: YSA_00517.
* 2-Oxosuccinamate <=> Oxaloacetate. 2-Oxosuccinamate + H2O <=> Oxaloacetate + Ammonia (R00348, EC 3.5.1.3). Catalysed by omega-amidase: YSA_06801.
* 5-Methylcytosine <=> Thymine. 5-Methylcytosine + H2O <=> Thymine + Ammonia (R01411, EC 3.5.4.1). Catalysed by cytosine/creatinine deaminase: YSA_10696.
